One subsystem of KBase model GCF_001553195.1, a genome-scale metabolic model of Mycoplasmopsis canis PG 14: 8 reactions and 6 genes.
The model file names no subsystems; reactions are grouped by the subsystem or pathway that their identifiers have in BiGG, VMH, KEGG or MetaCyc, so a group may be only a fragment of its pathway.

reaction | equation | compartment | EC | gene rule | PMID
2-Deoxy-D-ribose 1-phosphate 1,5-phosphomutase | deoxyribose-1-phosphate <-> deoxyribose-5-phosphate | cytosol | 5.4.2.7 | AXW82_RS01935 | -
2-deoxy-D-ribose-5-phosphate acetaldehyde-lyase (D-glyceraldehyde-3-phosphate-forming) | deoxyribose-5-phosphate <-> Acetaldehyde + Glyceraldehyde3-phosphate | cytosol | 4.1.2.4 | AXW82_RS01640 | -
Sedoheptulose-7-phosphate:D-glyceraldehyde-3-phosphate glycolaldehyde transferase | Glyceraldehyde3-phosphate + Sedoheptulose7-phosphate -> ribose-5-phosphate + D-Xylulose5-phosphate | cytosol | 2.2.1.1 | - | -
D-ribose-5-phosphate aldose-ketose-isomerase | ribose-5-phosphate <-> D-Ribulose5-phosphate | cytosol | 5.3.1.6 | AXW82_RS01425 | -
D-Ribulose-5-phosphate 3-epimerase | D-Ribulose5-phosphate <-> D-Xylulose5-phosphate | cytosol | 5.1.3.1 | AXW82_RS02670 | -
D-Xylulose 5-phosphate D-glyceraldehyde-3-phosphate-lyase (adding phosphate; acetyl-phosphate-forming) | Phosphate + D-Xylulose5-phosphate -> H2O + Glyceraldehyde3-phosphate + Acetylphosphate | cytosol | 4.1.2.22, 4.1.2.9 | AXW82_RS03195 | -
ATP:D-ribose-5-phosphate diphosphotransferase | ATP + ribose-5-phosphate <-> AMP + H+ + PRPP | cytosol | 2.7.6.1 | AXW82_RS03065 | -
D-Ribose 1,5-phosphomutase | Ribose 1-phosphate <-> ribose-5-phosphate | cytosol | 5.4.2.2, 5.4.2.7 | AXW82_RS01935 | -

Genes: AXW82_RS01425, AXW82_RS02670, AXW82_RS01935, AXW82_RS01640, AXW82_RS03065, AXW82_RS03195

Subsystem: Pentose phosphate pathway